model (SysBioChalmers/EnzymeConstrained_humanModels): Glycosphingolipid biosynthesis-ganglio series
Organism: Homo sapiens
21 reactions and 14 genes.

- GD3 + UDP-N-acetyl-D-galactosamine -> GD2 + H+ + UDP in the cytosol. (N-Acetylneuraminyl)-Galactosylglucosylceramide N-Acetylgalactosaminyltransferase (EC 2.4.1.92), encoded by B4GALNT1.
- GQ1b + H2O -> GT1b + N-acetylneuraminate in the cytosol. Exo-Alpha-Sialidase (EC 3.2.1.18), encoded by NEU3 or NEU1.
- GT1b + H2O -> GD1b + N-acetylneuraminate in the cytosol. HMR_0845 (EC 3.2.1.18), encoded by NEU3 or NEU1.
- CMP-N-acetylneuraminate + GD1b -> CMP + GT1b + H+ in the cytosol. Beta-Galactoside Alpha-2, 3-Sialyltransferase (EC 2.4.99.4), encoded by ST3GAL1 or ST3GAL4 or ST3GAL2.
- CMP-N-acetylneuraminate + GT1b -> CMP + GQ1balpha + H+ in the cytosol. HMR 0848 (EC 2.4.99.-), encoded by ST6GALNAC6.
- CMP-N-acetylneuraminate + GD3 -> CMP + GT3 + H+ in the cytosol. Alpha-N-Acetylneuraminate Alpha-2, 8-Sialyltransferase (EC 2.4.99.8, 2.4.99.-), encoded by ST8SIA5.
- GT3 + UDP-N-acetyl-D-galactosamine -> GT2 + H+ + UDP in the cytosol. HMR_0856 (EC 2.4.1.92), encoded by B4GALNT1.
- LacCer pool + UDP-N-acetyl-D-galactosamine -> GA2 + H+ + UDP in the cytosol. (N-Acetylneuraminyl)-Galactosylglucosylceramide N-Acetylgalactosaminyltransferase (EC 2.4.1.92), encoded by B4GALNT1.
- GA2 + UDP-galactose -> GA1 + H+ + UDP in the cytosol. Ganglioside Galactosyltransferase (EC 2.4.1.62), encoded by B3GALT4.
- CMP-N-acetylneuraminate + GA1 -> CMP + GM1b + H+ in the cytosol. Beta-Galactoside Alpha-2, 3-Sialyltransferase (EC 2.4.99.4), encoded by ST3GAL1 or ST3GAL4 or ST3GAL2.
- CMP-N-acetylneuraminate + GM1b -> CMP + GD1a + H+ in the cytosol. HMR 0823 (EC 2.4.99.-, 2.4.99.7), encoded by ST6GALNAC4 or ST6GALNAC6.
- GD1a + H2O -> GM1 + N-acetylneuraminate in the cytosol. HMR_0838 (EC 3.2.1.18), encoded by NEU3 or NEU1.
- CMP-N-acetylneuraminate + GM1 -> CMP + GD1a in the cytosol. Beta-Galactoside Alpha-2, 3-Sialyltransferase (EC 2.4.99.4), encoded by ST3GAL1 or ST3GAL4 or ST3GAL2.
- CMP-N-acetylneuraminate + GA1 -> CMP + GM1 in the cytosol. Lactosylceramide Alpha-2, 3-Sialyltransferase (EC 2.4.99.9), encoded by ST3GAL5.
- GA2 + H2O -> LacCer pool + N-acetylgalactosamine in the cytosol. Beta-N-Acetylhexosaminidase (EC 3.2.1.52), encoded by HEXB or HEXD or HEXA.
- CMP-N-acetylneuraminate + LacCer pool -> CMP + GM3 + H+ in the cytosol. Lactosylceramide Alpha-2, 3-Sialyltransferase (EC 2.4.99.9), encoded by ST3GAL5.
- GM3 + H2O -> LacCer pool + N-acetylneuraminate in the cytosol. Exo-Alpha-Sialidase (EC 3.2.1.18), encoded by NEU3 or NEU1.
- GM3 + UDP-N-acetyl-D-galactosamine -> GM2 + UDP in the cytosol. (N-Acetylneuraminyl)-Galactosylglucosylceramide N-Acetylgalactosaminyltransferase (EC 2.4.1.92), encoded by B4GALNT1.
- GM2 + H2O -> GM3 + N-acetylgalactosamine in the cytosol. Beta-N-Acetylhexosaminidase (EC 3.2.1.52), encoded by HEXB or HEXD or HEXA.
- GM2 + H2O -> GA2 + N-acetylneuraminate in the cytosol. HMR_0850 (EC 3.2.1.18), encoded by NEU3 or NEU1.
- CMP-N-acetylneuraminate + GA2 -> CMP + GM2 in the cytosol. Lactosylceramide Alpha-2, 3-Sialyltransferase (EC 2.4.99.9), encoded by ST3GAL5.